Pathway: Biosynthesis of secondary metabolites - Alistipes shahii (part 1 of 2)
KEGG pathway ash01110
Organism: Alistipes shahii (Prokaryotes > Bacteria > Bacteroidota > Alistipes)
The steps and any description are KEGG's general ones. This genome's genes are matched to them by orthology.
Class: Pathway map

[dTDP-L-Rha biosynthesis, Glc-1P => dTDP-L-Rha (module M00793, complete in this genome)]
Step 1: D-Glucose 1-phosphate <=> dTDP-glucose. dTTP + D-Glucose 1-phosphate <=> Diphosphate + dTDP-glucose (R02328, EC 2.7.7.24). Catalysed by glucose-1-phosphate thymidylyltransferase: AL1_04490, AL1_18590.
Step 2: dTDP-glucose <=> dTDP-4-oxo-6-deoxy-D-glucose. dTDP-glucose <=> dTDP-4-oxo-6-deoxy-D-glucose + H2O (R06513, EC 4.2.1.46). Catalysed by dTDP-glucose 4,6-dehydratase: AL1_04460, AL1_18610.
Step 3: dTDP-4-oxo-6-deoxy-D-glucose <=> dTDP-4-dehydro-beta-L-rhamnose (R06514, EC 5.1.3.13). Catalysed by dTDP-4-dehydrorhamnose 3,5-epimerase: AL1_04480.
Step 4: dTDP-4-dehydro-beta-L-rhamnose <=> dTDP-L-rhamnose. dTDP-L-rhamnose + NADP+ <=> dTDP-4-dehydro-beta-L-rhamnose + NADPH + H+ (R02777, EC 1.1.1.133). Catalysed by dTDP-4-dehydrorhamnose reductase: AL1_04470.

[Histidine biosynthesis, PRPP => histidine (module M00026, partly present)]
Step 1: 5-Phospho-alpha-D-ribose 1-diphosphate <=> 1-(5-Phospho-D-ribosyl)-ATP. 1-(5-Phospho-D-ribosyl)-ATP + Diphosphate <=> ATP + 5-Phospho-alpha-D-ribose 1-diphosphate (R01071, EC 2.4.2.17). Catalysed by ATP phosphoribosyltransferase: AL1_32290.
Step 2: 1-(5-Phospho-D-ribosyl)-ATP <=> Phosphoribosyl-AMP. 1-(5-Phospho-D-ribosyl)-ATP + H2O <=> Phosphoribosyl-AMP + Diphosphate (R04035, EC 3.6.1.31). Catalysed by phosphoribosyl-AMP cyclohydrolase / phosphoribosyl-ATP pyrophosphohydrolase: AL1_32360.
Step 3: Phosphoribosyl-AMP <=> 5-(5-Phospho-D-ribosylaminoformimino)-1-(5-phosphoribosyl)-imidazole-4-carboxamide. Phosphoribosyl-AMP + H2O <=> 5-(5-Phospho-D-ribosylaminoformimino)-1-(5-phosphoribosyl)-imidazole-4-carboxamide (R04037, EC 3.5.4.19). Catalysed by phosphoribosyl-AMP cyclohydrolase / phosphoribosyl-ATP pyrophosphohydrolase: AL1_32360.
Step 4: 5-(5-Phospho-D-ribosylaminoformimino)-1-(5-phosphoribosyl)-imidazole-4-carboxamide <=> N-(5'-Phospho-D-1'-ribulosylformimino)-5-amino-1-(5''-phospho-D-ribosyl)-4-imidazolecarboxamide (R04640, EC 5.3.1.16). Catalysed by phosphoribosylformimino-5-aminoimidazole carboxamide ribotide isomerase: AL1_32340.
Step 5: N-(5'-Phospho-D-1'-ribulosylformimino)-5-amino-1-(5''-phospho-D-ribosyl)-4-imidazolecarboxamide <=> D-erythro-1-(Imidazol-4-yl)glycerol 3-phosphate. N-(5'-Phospho-D-1'-ribulosylformimino)-5-amino-1-(5''-phospho-D-ribosyl)-4-imidazolecarboxamide + L-Glutamine <=> D-erythro-1-(Imidazol-4-yl)glycerol 3-phosphate + 1-(5'-Phosphoribosyl)-5-amino-4-imidazolecarboxamide + L-Glutamate (R04558, EC 4.3.2.10). Catalysed by imidazole glycerol-phosphate synthase subunit HisF: AL1_32350; imidazole glycerol-phosphate synthase subunit HisH: AL1_32330.
Step 6: D-erythro-1-(Imidazol-4-yl)glycerol 3-phosphate <=> 3-(Imidazol-4-yl)-2-oxopropyl phosphate. D-erythro-1-(Imidazol-4-yl)glycerol 3-phosphate <=> 3-(Imidazol-4-yl)-2-oxopropyl phosphate + H2O (R03457, EC 4.2.1.19). Catalysed by imidazoleglycerol-phosphate dehydratase / histidinol-phosphatase: AL1_32320.
Step 7: 3-(Imidazol-4-yl)-2-oxopropyl phosphate <=> L-Histidinol phosphate. Reaction R03243. No gene is listed for this step.
Step 8: L-Histidinol phosphate <=> L-Histidinol. L-Histidinol phosphate + H2O <=> L-Histidinol + Orthophosphate (R03013, EC 3.1.3.15). Catalysed by imidazoleglycerol-phosphate dehydratase / histidinol-phosphatase: AL1_32320.
Step 9: L-Histidinol <=> L-Histidinal. L-Histidinol + NAD+ <=> L-Histidinal + NADH + H+ (R03012, EC 1.1.1.23). Catalysed by histidinol dehydrogenase: AL1_32300.
Step 10: L-Histidinal <=> L-Histidine. L-Histidinal + H2O + NAD+ <=> L-Histidine + NADH + H+ (R01163, EC 1.1.1.23). Catalysed by histidinol dehydrogenase: AL1_32300.

[Lysine biosynthesis, DAP aminotransferase pathway, aspartate => lysine (module M00527, partly present)]
Step 1: L-Aspartate <=> 4-Phospho-L-aspartate. ATP + L-Aspartate <=> ADP + 4-Phospho-L-aspartate (R00480, EC 2.7.2.4). Catalysed by aspartate kinase: AL1_23220.
Step 2: 4-Phospho-L-aspartate <=> L-Aspartate 4-semialdehyde. L-Aspartate 4-semialdehyde + Orthophosphate + NADP+ <=> 4-Phospho-L-aspartate + NADPH + H+ (R02291, EC 1.2.1.11). Catalysed by aspartate-semialdehyde dehydrogenase: AL1_23320.
Step 3: L-Aspartate 4-semialdehyde <=> (2S,4S)-4-Hydroxy-2,3,4,5-tetrahydrodipicolinate. L-Aspartate 4-semialdehyde + Pyruvate <=> (2S,4S)-4-Hydroxy-2,3,4,5-tetrahydrodipicolinate + H2O (R10147, EC 4.3.3.7). Catalysed by 4-hydroxy-tetrahydrodipicolinate synthase: AL1_02890.
Step 4: (2S,4S)-4-Hydroxy-2,3,4,5-tetrahydrodipicolinate <=> 2,3,4,5-Tetrahydrodipicolinate. 2,3,4,5-Tetrahydrodipicolinate + NAD+ + H2O <=> (2S,4S)-4-Hydroxy-2,3,4,5-tetrahydrodipicolinate + NADH + H+ (R04198, EC 1.17.1.8). Catalysed by 4-hydroxy-tetrahydrodipicolinate reductase: AL1_27730. Alternatively: 2,3,4,5-Tetrahydrodipicolinate + NADP+ + H2O <=> (2S,4S)-4-Hydroxy-2,3,4,5-tetrahydrodipicolinate + NADPH + H+ (R04199, EC 1.17.1.8). Catalysed by 4-hydroxy-tetrahydrodipicolinate reductase: AL1_27730.
Step 5: 2,3,4,5-Tetrahydrodipicolinate <=> LL-2,6-Diaminoheptanedioate. LL-2,6-Diaminoheptanedioate + 2-Oxoglutarate <=> 2,3,4,5-Tetrahydrodipicolinate + L-Glutamate + H2O (R07613, EC 2.6.1.83). Catalysed by LL-diaminopimelate aminotransferase: AL1_04860.
Step 6: LL-2,6-Diaminoheptanedioate <=> meso-2,6-Diaminoheptanedioate. Reaction R02735. No gene is listed for this step.
Step 7: meso-2,6-Diaminoheptanedioate <=> L-Lysine. meso-2,6-Diaminoheptanedioate <=> L-Lysine + CO2 (R00451, EC 4.1.1.20). Catalysed by diaminopimelate decarboxylase: AL1_05600.

[C5 isoprenoid biosynthesis, non-mevalonate pathway (module M00096, partly present)]
Step 1: D-Glyceraldehyde 3-phosphate + Pyruvate <=> 1-Deoxy-D-xylulose 5-phosphate. Reaction R05636. No gene is listed for this step.
Step 2: 1-Deoxy-D-xylulose 5-phosphate <=> 2-C-Methyl-D-erythritol 4-phosphate. 2-C-Methyl-D-erythritol 4-phosphate + NADP+ <=> 1-Deoxy-D-xylulose 5-phosphate + NADPH + H+ (R05688, EC 1.1.1.267). Catalysed by 1-deoxy-D-xylulose-5-phosphate reductoisomerase: AL1_02480.
Step 3: 2-C-Methyl-D-erythritol 4-phosphate <=> 4-(Cytidine 5'-diphospho)-2-C-methyl-D-erythritol. 2-C-Methyl-D-erythritol 4-phosphate + CTP <=> 4-(Cytidine 5'-diphospho)-2-C-methyl-D-erythritol + Diphosphate (R05633, EC 2.7.7.60). Catalysed by 2-C-methyl-D-erythritol 4-phosphate cytidylyltransferase: AL1_21120.
Step 4: 4-(Cytidine 5'-diphospho)-2-C-methyl-D-erythritol <=> 2-Phospho-4-(cytidine 5'-diphospho)-2-C-methyl-D-erythritol. 4-(Cytidine 5'-diphospho)-2-C-methyl-D-erythritol + ATP <=> 2-Phospho-4-(cytidine 5'-diphospho)-2-C-methyl-D-erythritol + ADP (R05634, EC 2.7.1.148). Catalysed by 4-diphosphocytidyl-2-C-methyl-D-erythritol kinase: AL1_20900.
Step 5: 2-Phospho-4-(cytidine 5'-diphospho)-2-C-methyl-D-erythritol <=> 2-C-Methyl-D-erythritol 2,4-cyclodiphosphate. 2-Phospho-4-(cytidine 5'-diphospho)-2-C-methyl-D-erythritol <=> 2-C-Methyl-D-erythritol 2,4-cyclodiphosphate + CMP (R05637, EC 4.6.1.12). Catalysed by 2-C-methyl-D-erythritol 2,4-cyclodiphosphate synthase: AL1_28260.
Step 6: 2-C-Methyl-D-erythritol 2,4-cyclodiphosphate <=> 1-Hydroxy-2-methyl-2-butenyl 4-diphosphate. 2-C-Methyl-D-erythritol 2,4-cyclodiphosphate + 2 Reduced ferredoxin <=> 1-Hydroxy-2-methyl-2-butenyl 4-diphosphate + H2O + 2 Oxidized ferredoxin (R08689, EC 1.17.7.1). Catalysed by (E)-4-hydroxy-3-methylbut-2-enyl-diphosphate synthase: AL1_10980. Alternatively: 1-Hydroxy-2-methyl-2-butenyl 4-diphosphate + H2O + Oxidized flavodoxin <=> 2-C-Methyl-D-erythritol 2,4-cyclodiphosphate + Reduced flavodoxin (R10859, EC 1.17.7.3). Catalysed by (E)-4-hydroxy-3-methylbut-2-enyl-diphosphate synthase: AL1_10980.
Step 7: 1-Hydroxy-2-methyl-2-butenyl 4-diphosphate <=> Isopentenyl diphosphate. 1-Hydroxy-2-methyl-2-butenyl 4-diphosphate + 2 Reduced ferredoxin + 2 H+ <=> Isopentenyl diphosphate + 2 Oxidized ferredoxin + H2O (R05884, EC 1.17.7.4). Catalysed by 4-hydroxy-3-methylbut-2-en-1-yl diphosphate reductase: AL1_14870.
Step 8: Isopentenyl diphosphate <=> Dimethylallyl diphosphate. Reaction R01123. No gene is listed for this step.

[Shikimate pathway, phosphoenolpyruvate + erythrose-4P => chorismate (module M00022, partly present)]
Step 1: Phosphoenolpyruvate + D-Erythrose 4-phosphate <=> 2-Dehydro-3-deoxy-D-arabino-heptonate 7-phosphate. Reaction R01826. No gene is listed for this step.
Step 2: 2-Dehydro-3-deoxy-D-arabino-heptonate 7-phosphate <=> 3-Dehydroquinate. 2-Dehydro-3-deoxy-D-arabino-heptonate 7-phosphate <=> 3-Dehydroquinate + Orthophosphate (R03083, EC 4.2.3.4). Catalysed by 3-dehydroquinate synthase: AL1_20180.
Step 3: 3-Dehydroquinate <=> 3-Dehydroshikimate. 3-Dehydroquinate <=> 3-Dehydroshikimate + H2O (R03084, EC 4.2.1.10). Catalysed by 3-dehydroquinate dehydratase II: AL1_14030.
Step 4: 3-Dehydroshikimate <=> Shikimate. Reaction R02413. No gene is listed for this step.
Step 5: Shikimate <=> Shikimate 3-phosphate. ATP + Shikimate <=> ADP + Shikimate 3-phosphate (R02412, EC 2.7.1.71). Catalysed by shikimate kinase: AL1_02630.
Step 6: Shikimate 3-phosphate <=> 5-O-(1-Carboxyvinyl)-3-phosphoshikimate. Phosphoenolpyruvate + Shikimate 3-phosphate <=> Orthophosphate + 5-O-(1-Carboxyvinyl)-3-phosphoshikimate (R03460, EC 2.5.1.19). Catalysed by 3-phosphoshikimate 1-carboxyvinyltransferase: AL1_13330.
Step 7: 5-O-(1-Carboxyvinyl)-3-phosphoshikimate <=> Chorismate. 5-O-(1-Carboxyvinyl)-3-phosphoshikimate <=> Chorismate + Orthophosphate (R01714, EC 4.2.3.5). Catalysed by chorismate synthase: AL1_13320.

[Threonine biosynthesis, aspartate => homoserine => threonine (module M00018, partly present)]
Step 1: L-Aspartate <=> 4-Phospho-L-aspartate. Reaction R00480 (AL1_23220), as in step 1 of module M00527.
Step 2: 4-Phospho-L-aspartate <=> L-Aspartate 4-semialdehyde. Reaction R02291 (AL1_23320), as in step 2 of module M00527.
Step 3: L-Aspartate 4-semialdehyde <=> L-Homoserine. L-Homoserine + NAD+ <=> L-Aspartate 4-semialdehyde + NADH + H+ (R01773, EC 1.1.1.3). Catalysed by homoserine dehydrogenase: AL1_06700. Alternatively: L-Homoserine + NADP+ <=> L-Aspartate 4-semialdehyde + NADPH + H+ (R01775, EC 1.1.1.3). Catalysed by homoserine dehydrogenase: AL1_06700.
Step 4: L-Homoserine <=> O-Phospho-L-homoserine. Reaction R01771. No gene is listed for this step.
Step 5: O-Phospho-L-homoserine <=> L-Threonine. O-Phospho-L-homoserine + H2O <=> L-Threonine + Orthophosphate (R01466, EC 4.2.3.1). Catalysed by threonine synthase: AL1_08350.

[Ornithine-ammonia cycle (module M00978, partly present)]
Step 1: Ammonia <=> L-Glutamine. ATP + L-Glutamate + Ammonia <=> ADP + Orthophosphate + L-Glutamine (R00253, EC 6.3.1.2). Catalysed by glutamine synthetase: AL1_29910.
Step 2: L-Glutamine <=> Carbamoyl phosphate. 2 ATP + L-Glutamine + HCO3- + H2O <=> 2 ADP + Orthophosphate + L-Glutamate + Carbamoyl phosphate (R00575, EC 6.3.5.5). Catalysed by carbamoyl-phosphate synthase large subunit: AL1_30890; carbamoyl-phosphate synthase small subunit: AL1_30900.
Step 3: Carbamoyl phosphate <=> L-Citrulline. Reaction R01398. No gene is listed for this step.
Step 4: L-Citrulline <=> N-(L-Arginino)succinate. ATP + L-Citrulline + L-Aspartate <=> AMP + Diphosphate + N-(L-Arginino)succinate (R01954, EC 6.3.4.5). Catalysed by argininosuccinate synthase: AL1_17590.
Step 5: N-(L-Arginino)succinate <=> L-Arginine. N-(L-Arginino)succinate <=> Fumarate + L-Arginine (R01086, EC 4.3.2.1). Catalysed by argininosuccinate lyase: AL1_17530.
Step 6: L-Arginine <=> CO2 + Ammonia. Reaction R13308. No gene is listed for this step.

[Phenylalanine biosynthesis, chorismate => phenylpyruvate => phenylalanine (module M00024, partly present)]
Step 1: Chorismate <=> Prephenate (R01715, EC 5.4.99.5). Catalysed by chorismate mutase: AL1_10360.
Step 2: Prephenate <=> Phenylpyruvate. Prephenate <=> Phenylpyruvate + H2O + CO2 (R01373, EC 4.2.1.51). Catalysed by prephenate dehydratase: AL1_10350.
Step 3: Phenylpyruvate <=> L-Phenylalanine. L-Phenylalanine + 2-Oxoglutarate <=> Phenylpyruvate + L-Glutamate (R00694, EC 2.6.1.1). Catalysed by aspartate aminotransferase: AL1_26810.

[C10-C20 isoprenoid biosynthesis, bacteria (module M00364, partly present)]
Step 1: Dimethylallyl diphosphate + Isopentenyl diphosphate <=> Geranyl diphosphate. Dimethylallyl diphosphate + Isopentenyl diphosphate <=> Diphosphate + Geranyl diphosphate (R01658, EC 2.5.1.1). Catalysed by geranylgeranyl diphosphate synthase, type II: AL1_11050.
Step 2: Geranyl diphosphate + Isopentenyl diphosphate <=> trans,trans-Farnesyl diphosphate. Geranyl diphosphate + Isopentenyl diphosphate <=> Diphosphate + trans,trans-Farnesyl diphosphate (R02003, EC 2.5.1.10). Catalysed by geranylgeranyl diphosphate synthase, type II: AL1_11050.
Step 3: trans,trans-Farnesyl diphosphate + Isopentenyl diphosphate <=> Geranylgeranyl diphosphate. trans,trans-Farnesyl diphosphate + Isopentenyl diphosphate <=> Diphosphate + Geranylgeranyl diphosphate (R02061, EC 2.5.1.29). Catalysed by geranylgeranyl diphosphate synthase, type II: AL1_11050.

[Pantothenate biosynthesis, valine/L-aspartate => pantothenate (module M00119, partly present)]
Step 1: L-Valine <=> 3-Methyl-2-oxobutanoic acid. Reaction R01214. No gene is listed for this step.
Step 2: 3-Methyl-2-oxobutanoic acid <=> 2-Dehydropantoate. 5,10-Methylenetetrahydrofolate + 3-Methyl-2-oxobutanoic acid + H2O <=> Tetrahydrofolate + 2-Dehydropantoate (R01226, EC 2.1.2.11). Catalysed by 3-methyl-2-oxobutanoate hydroxymethyltransferase: AL1_11580.
Step 3: 2-Dehydropantoate <=> (R)-Pantoate. Reaction R02472. No gene is listed for this step.
Step 4: New starting compound: L-Aspartate <=> beta-Alanine. L-Aspartate <=> beta-Alanine + CO2 (R00489, EC 4.1.1.11, 4.1.1.15). Catalysed by aspartate 1-decarboxylase: AL1_29500; glutamate decarboxylase: AL1_03190.
Step 5: (R)-Pantoate + beta-Alanine <=> Pantothenate. ATP + (R)-Pantoate + beta-Alanine <=> AMP + Diphosphate + Pantothenate (R02473, EC 6.3.2.1). Catalysed by pantoate--beta-alanine ligase: AL1_29490.

[Leucine biosynthesis, 2-oxoisovalerate => 2-oxoisocaproate (module M00432, partly present)]
Step 1: 3-Methyl-2-oxobutanoic acid + Acetyl-CoA <=> alpha-Isopropylmalate. Reaction R01213. No gene is listed for this step.
Step 2: alpha-Isopropylmalate <=> (2R,3S)-3-Isopropylmalate. alpha-Isopropylmalate <=> 2-Isopropylmaleate + H2O (R03968, EC 4.2.1.33). Catalysed by 3-isopropylmalate/(R)-2-methylmalate dehydratase large subunit: AL1_28210; 3-isopropylmalate/(R)-2-methylmalate dehydratase small subunit: AL1_28200. Then: (2R,3S)-3-Isopropylmalate <=> 2-Isopropylmaleate + H2O (R04001, EC 4.2.1.33). Catalysed by 3-isopropylmalate/(R)-2-methylmalate dehydratase large subunit: AL1_28210; 3-isopropylmalate/(R)-2-methylmalate dehydratase small subunit: AL1_28200.
Step 3: (2R,3S)-3-Isopropylmalate => 4-Methyl-2-oxopentanoate. (2R,3S)-3-Isopropylmalate + NAD+ <=> (2S)-2-Isopropyl-3-oxosuccinate + NADH + H+ (R04426, EC 1.1.1.85). Catalysed by 3-isopropylmalate dehydrogenase: AL1_28180. Then: 4-Methyl-2-oxopentanoate + CO2 <=> (2S)-2-Isopropyl-3-oxosuccinate (R01652). Non-enzymatic.

[Further reactions]
* Pyruvate <=> (S)-2-Acetolactate. (S)-2-Acetolactate + CO2 <=> 2 Pyruvate (R00226, EC 2.2.1.6). Catalysed by acetolactate synthase I/II/III large subunit: AL1_08310; acetolactate synthase I/III small subunit: AL1_08300.
* (R)-2,3-Dihydroxy-3-methylbutanoate <=> 3-Methyl-2-oxobutanoic acid. (R)-2,3-Dihydroxy-3-methylbutanoate <=> 3-Methyl-2-oxobutanoic acid + H2O (R04441, EC 4.2.1.9). Catalysed by dihydroxy-acid dehydratase: AL1_08320.
* 2-Oxobutanoate <=> (S)-2-Aceto-2-hydroxybutanoate. Pyruvate + 2-Oxobutanoate <=> (S)-2-Aceto-2-hydroxybutanoate + CO2 (R08648, EC 2.2.1.6). Catalysed by acetolactate synthase I/II/III large subunit: AL1_08310; acetolactate synthase I/III small subunit: AL1_08300.
* (R)-2,3-Dihydroxy-3-methylpentanoate <=> (S)-3-Methyl-2-oxopentanoic acid. (R)-2,3-Dihydroxy-3-methylpentanoate <=> (S)-3-Methyl-2-oxopentanoic acid + H2O (R05070, EC 4.2.1.9). Catalysed by dihydroxy-acid dehydratase: AL1_08320.
* 2-Phosphoglycolate <=> Glycolate. 2-Phosphoglycolate + H2O <=> Glycolate + Orthophosphate (R01334, EC 3.1.3.18). Catalysed by phosphoglycolate phosphatase: AL1_26730.
* Hydrogen peroxide <=> Oxygen. 2 Hydrogen peroxide <=> Oxygen + 2 H2O (R00009, EC 1.11.1.6). Catalysed by catalase: AL1_12360.
* Glycine <=> L-Serine. 5,10-Methylenetetrahydrofolate + Glycine + H2O <=> Tetrahydrofolate + L-Serine (R00945, EC 2.1.2.1). Catalysed by glycine hydroxymethyltransferase: AL1_05020.
* Glycine <=> Ammonia. Glycine + Tetrahydrofolate + NAD+ <=> 5,10-Methylenetetrahydrofolate + Ammonia + CO2 + NADH + H+ (R01221, EC 1.4.1.27). Catalysed by dihydrolipoyl dehydrogenase: AL1_07060; glycine cleavage system T protein (aminomethyltransferase): AL1_21600; glycine cleavage system H protein: AL1_23170.
* 5-Amino-6-(1-D-ribitylamino)uracil + L-3,4-Dihydroxybutan-2-one 4-phosphate <=> 6,7-Dimethyl-8-(D-ribityl)lumazine. 5-Amino-6-(1-D-ribitylamino)uracil + L-3,4-Dihydroxybutan-2-one 4-phosphate <=> 6,7-Dimethyl-8-(D-ribityl)lumazine + 2 H2O + Orthophosphate (R04457, EC 2.5.1.78). Catalysed by 6,7-dimethyl-8-ribityllumazine synthase: AL1_22160.
* 6,7-Dimethyl-8-(D-ribityl)lumazine <=> Riboflavin. 2 6,7-Dimethyl-8-(D-ribityl)lumazine <=> Riboflavin + 5-Amino-6-(1-D-ribitylamino)uracil (R00066, EC 2.5.1.9). Catalysed by riboflavin synthase: AL1_20100.
* Riboflavin <=> FMN. ATP + Riboflavin <=> ADP + FMN (R00549, EC 2.7.1.26). Catalysed by riboflavin kinase / FMN adenylyltransferase: AL1_05180.
* FMN <=> FAD. ATP + FMN <=> Diphosphate + FAD (R00161, EC 2.7.7.2). Catalysed by riboflavin kinase / FMN adenylyltransferase: AL1_05180.
* Demethylmenaquinol <=> Menaquinol. Demethylmenaquinol + S-Adenosyl-L-methionine <=> Menaquinol + S-Adenosyl-L-homocysteine (R09736, EC 2.1.1.163). Catalysed by demethylmenaquinone methyltransferase / 2-methoxy-6-polyprenyl-1,4-benzoquinol methylase: AL1_18200.
* 2-Methoxy-6-all-trans-polyprenyl-1,4-benzoquinol <=> 5-Methoxy-2-methyl-3-(all-trans-polyprenyl)benzene-1,4-diol. S-Adenosyl-L-methionine + 2-Methoxy-6-all-trans-polyprenyl-1,4-benzoquinol <=> S-Adenosyl-L-homocysteine + 5-Methoxy-2-methyl-3-(all-trans-polyprenyl)benzene-1,4-diol (R09737, EC 2.1.1.201). Catalysed by demethylmenaquinone methyltransferase / 2-methoxy-6-polyprenyl-1,4-benzoquinol methylase: AL1_18200.
* D-Fructose 6-phosphate <=> D-Mannose 6-phosphate. D-Mannose 6-phosphate <=> D-Fructose 6-phosphate (R00772, EC 5.3.1.8). Catalysed by mannose-6-phosphate isomerase: AL1_08260.
* D-Mannose 6-phosphate <=> D-Mannose 1-phosphate (R01818, EC 5.4.2.8). Catalysed by phosphomannomutase: AL1_05120.
* D-Mannose 1-phosphate <=> GDP-mannose. GTP + D-Mannose 1-phosphate <=> Diphosphate + GDP-mannose (R00885, EC 2.7.7.13). Catalysed by mannose-1-phosphate guanylyltransferase: AL1_30410.
* Anthraniloyl-CoA <=> 2-Methylquinolin-4-ol. Anthraniloyl-CoA + 2 Malonyl-CoA <=> 2-Methylquinolin-4-ol + 3 CO2 + 3 CoA (R12049, EC 2.3.1.-). Catalysed by acyl carrier protein: AL1_13090.
* Indoleglycerol phosphate <=> Indole. Indoleglycerol phosphate <=> Indole + D-Glyceraldehyde 3-phosphate (R02340, EC 4.2.1.20). Catalysed by tryptophan synthase beta chain: AL1_05580.
* L-Methionine <=> S-Adenosyl-L-methionine. Orthophosphate + Diphosphate + S-Adenosyl-L-methionine <=> ATP + L-Methionine + H2O (R00177, EC 2.5.1.6). Catalysed by S-adenosylmethionine synthetase: AL1_25380.
* (S)-Malate <=> Oxaloacetate. (S)-Malate + NAD+ <=> Oxaloacetate + NADH + H+ (R00342, EC 1.1.1.37). Catalysed by malate dehydrogenase: AL1_22080, AL1_23160.
* ADP-glucose <=> Amylose. ADP-glucose + Amylose <=> ADP + Amylose (R02421, EC 2.4.1.21). Catalysed by starch synthase: AL1_17270.
* Amylose <=> Starch (R02110, EC 2.4.1.18). Catalysed by 1,4-alpha-glucan branching enzyme: AL1_01180.
* Indoleglycerol phosphate <=> L-Tryptophan. L-Serine + Indoleglycerol phosphate <=> L-Tryptophan + D-Glyceraldehyde 3-phosphate + H2O (R02722, EC 4.2.1.20). Catalysed by tryptophan synthase beta chain: AL1_05580.
* L-Arogenate <=> L-Phenylalanine. L-Arogenate <=> L-Phenylalanine + H2O + CO2 (R00691, EC 4.2.1.51). Catalysed by prephenate dehydratase: AL1_10350.
* trans,trans-Farnesyl diphosphate <=> di-trans,poly-cis-Undecaprenyl diphosphate. trans,trans-Farnesyl diphosphate + 8 Isopentenyl diphosphate <=> di-trans,poly-cis-Undecaprenyl diphosphate + 8 Diphosphate (R06447, EC 2.5.1.31). Catalysed by undecaprenyl diphosphate synthase: AL1_21880.
* trans,trans-Farnesyl diphosphate <=> all-trans-Octaprenyl diphosphate. trans,trans-Farnesyl diphosphate + 5 Isopentenyl diphosphate <=> all-trans-Octaprenyl diphosphate + 5 Diphosphate (R09248, EC 2.5.1.90). Catalysed by octaprenyl-diphosphate synthase: AL1_17340.
* Acyl-carrier protein + Malonyl-CoA <=> Malonyl-[acyl-carrier protein]. Malonyl-CoA + Acyl-carrier protein <=> CoA + Malonyl-[acyl-carrier protein] (R01626, EC 2.3.1.39). Catalysed by [acyl-carrier-protein] S-malonyltransferase: AL1_08080.
* Acetaldehyde <=> Acetate. Acetaldehyde + NAD+ + H2O <=> Acetate + NADH + H+ (R00710, EC 1.2.1.3). Catalysed by aldehyde dehydrogenase (NAD+): AL1_16690.
* Acetate <=> Acetyl-CoA. ATP + Acetate + CoA <=> AMP + Diphosphate + Acetyl-CoA (R00235, EC 6.2.1.1). Catalysed by acetyl-CoA synthetase: AL1_32270.
* cis-beta-D-Glucosyl-2-hydroxycinnamate <=> cis-2-Hydroxycinnamate. cis-beta-D-Glucosyl-2-hydroxycinnamate + H2O <=> cis-2-Hydroxycinnamate + D-Glucose (R04998, EC 3.2.1.21). Catalysed by beta-glucosidase: AL1_02170, AL1_11640, AL1_13740, AL1_13770, AL1_13780, AL1_15910.
